Cardiolipin Biosynthesis CL(10:0/15:0/i-21:0/i-24:0) (SMP0178118)

Organism: Homo sapiens
Category: Metabolite Pathway / Metabolic

Summary
Cardiolipin (CL) is an important component of the inner mitochondrial membrane where it constitutes about 20% of the total lipid composition. It is essential for the optimal function of numerous enzymes that are involved in mitochondrial energy metabolism (Wikipedia). Cardiolipin biosynthesis occurs mainly in the mitochondria, but there also exists an alternative synthesis route for CDP-diacylglycerol that takes place in the endoplasmic reticulum. This second route may supplement this pathway. All membrane-localized enzymes are coloured dark green in the image. First, dihydroxyacetone phosphate (or glycerone phosphate) from glycolysis is used by the cytosolic enzyme glycerol-3-phosphate dehydrogenase [NAD(+)] to synthesize sn-glycerol 3-phosphate. Second, the mitochondrial outer membrane enzyme glycerol-3-phosphate acyltransferase esterifies an acyl-group to the sn-1 position of sn-glycerol 3-phosphate to form 1-acyl-sn-glycerol 3-phosphate (lysophosphatidic acid or LPA). Third, the enzyme 1-acyl-sn-glycerol-3-phosphate acyltransferase converts LPA into phosphatidic acid (PA or 1,2-diacyl-sn-glycerol 3-phosphate) by esterifying an acyl-group to the sn-2 position of the glycerol backbone. PA is then transferred to the inner mitochondrial membrane to continue cardiolipin synthesis. Fourth, magnesium-dependent phosphatidate cytidylyltransferase catalyzes the conversion of PA into CDP-diacylglycerol. Fifth, CDP-diacylglycerol--glycerol-3-phosphate 3-phosphatidyltransferase synthesizes phosphatidylglycerophosphate (PGP). Sixth, phosphatidylglycerophosphatase and protein-tyrosine phosphatase dephosphorylates PGP to form phosphatidylglycerol (PG). Last, cardiolipin synthase catalyzes the synthesis of cardiolipin by transferring a phosphatidyl group from a second CDP-diacylglycerol to PG. It requires a divalent metal cation cofactor.

References
PMID 16678169, PMID 21173190, PMID 22409430, PMID 16460752, PMID 24549054, PMID 7772607, PMID 14702039, PMID 17974005